Cardiolipin Biosynthesis CL(13:0/15:0/i-17:0/23:0) (SMP0621831)

Organism: Rattus norvegicus
Category: Metabolite Pathway / Metabolic
Propagated by homology from SMP0194910

Summary
Cardiolipin (CL) is an important component of the inner mitochondrial membrane where it constitutes about 20% of the total lipid composition. It is essential for the optimal function of numerous enzymes that are involved in mitochondrial energy metabolism (Wikipedia). Cardiolipin biosynthesis occurs mainly in the mitochondria, but there also exists an alternative synthesis route for CDP-diacylglycerol that takes place in the endoplasmic reticulum. This second route may supplement this pathway. All membrane-localized enzymes are coloured dark green in the image. First, dihydroxyacetone phosphate (or glycerone phosphate) from glycolysis is used by the cytosolic enzyme glycerol-3-phosphate dehydrogenase [NAD(+)] to synthesize sn-glycerol 3-phosphate. Second, the mitochondrial outer membrane enzyme glycerol-3-phosphate acyltransferase esterifies an acyl-group to the sn-1 position of sn-glycerol 3-phosphate to form 1-acyl-sn-glycerol 3-phosphate (lysophosphatidic acid or LPA). Third, the enzyme 1-acyl-sn-glycerol-3-phosphate acyltransferase converts LPA into phosphatidic acid (PA or 1,2-diacyl-sn-glycerol 3-phosphate) by esterifying an acyl-group to the sn-2 position of the glycerol backbone. PA is then transferred to the inner mitochondrial membrane to continue cardiolipin synthesis. Fourth, magnesium-dependent phosphatidate cytidylyltransferase catalyzes the conversion of PA into CDP-diacylglycerol. Fifth, CDP-diacylglycerol--glycerol-3-phosphate 3-phosphatidyltransferase synthesizes phosphatidylglycerophosphate (PGP). Sixth, phosphatidylglycerophosphatase and protein-tyrosine phosphatase dephosphorylates PGP to form phosphatidylglycerol (PG). Last, cardiolipin synthase catalyzes the synthesis of cardiolipin by transferring a phosphatidyl group from a second CDP-diacylglycerol to PG. It requires a divalent metal cation cofactor.

References
PMID 15057822, PMID 22673903, PMID 15489334, PMID 15632090